Phenylalanine, tyrosine and tryptophan biosynthesis in an organism or community that the file does not name
Subsystem of bin_29_2_acIII (celawson87/reverseEcology), a genome-scale metabolic model of an organism or community that the file does not name. It holds 16 reactions and 16 genes.
The model file names no subsystems; reactions are grouped by the subsystem or pathway that their identifiers have in BiGG, VMH, KEGG or MetaCyc, so a group may be only a fragment of its pathway.

reaction | equation | compartment | EC | gene rule | PMID
rxn02212_c: 2-Dehydro-3-deoxy-D-arabino-heptonate 7-phosphate phosphate-lyase | DAHP -> 5-Dehydroquinate + H+ + Phosphate | cytosol | 4.2.3.4 | bin_29_2_acIII_CDS_3741 | -
rxn02213_c: 3-Dehydroquinate hydro-lyase | 5-Dehydroquinate -> H2O + 3-Dehydroshikimate | cytosol | 4.2.1.10 | bin_29_2_acIII_CDS_3740 | -
rxn01740_c: Shikimate:NADP+ 5-oxidoreductase | Shikimate + NADP <-> NADPH + 3-Dehydroshikimate + H+ | cytosol | 1.1.1.25, 1.1.1.282 | bin_29_2_acIII_CDS_3120 or bin_29_2_acIII_CDS_3744 | -
rxn00525_c: L-arogenate:NAD+ oxidoreductase | NAD + Pretyrosine -> L-Tyrosine + NADH + CO2 | cytosol | 1.3.1.43, 1.3.1.79 | bin_29_2_acIII_CDS_4821 | -
rxn02507_c: 1-(2-Carboxyphenylamino)-1-deoxy-D-ribulose-5-phosphate | H+ + 1-(2-carboxyphenylamino)-1-deoxyribulose 5-phosphate -> CO2 + Indoleglycerol phosphate + H2O | cytosol | 4.1.1.48 | bin_29_2_acIII_CDS_3708 | -
rxn01682_c: (1S,2R)-1-C-(indol-3-yl)glycerol 3-phosphate | Indoleglycerol phosphate <-> Glyceraldehyde3-phosphate + indol | cytosol | 4.1.2.8, 4.2.1.20 | bin_29_2_acIII_CDS_3706 and bin_29_2_acIII_CDS_3707 | -
rxn00474_c: L-Serine hydro-lyase (adding indoleglycerol-phosphate) | L-Serine + indol -> L-Tryptophan + H2O | cytosol | 4.2.1.122, 4.2.1.20 | bin_29_2_acIII_CDS_3706 and bin_29_2_acIII_CDS_3707 | -
rxn01270_c: L-Aspartate:2-oxoglutarate aminotransferase | Oxaloacetate + Pretyrosine <-> Prephenate + L-Aspartate | cytosol | 2.6.1.57, 2.6.1.78 | bin_29_2_acIII_CDS_3058 | -
rxn01000_c: Prephenate hydro-lyase (decarboxylating) | H+ + Prephenate -> H2O + CO2 + Phenylpyruvate | cytosol | 4.2.1.51, 4.2.1.91 | bin_29_2_acIII_CDS_3232 | -
rxn00526_c: L-arogenate:NAD+ oxidoreductase | Pretyrosine + NADP -> NADPH + L-Tyrosine + CO2 | cytosol | 1.3.1.78, 1.3.1.79 | bin_29_2_acIII_CDS_4821 | -
rxn01739_c: ATP:shikimate 3-phosphotransferase | Shikimate + ATP <-> ADP + 3-phosphoshikimate | cytosol | 2.7.1.71 | bin_29_2_acIII_CDS_3742 | -
rxn02476_c: Phosphoenolpyruvate:3-phosphoshikimate | Phosphoenolpyruvate + 3-phosphoshikimate <-> 5-O--1-Carboxyvinyl-3-phosphoshikimate + H+ + Phosphate | cytosol | 2.5.1.19 | bin_29_2_acIII_CDS_4055 | -
rxn01255_c: 5-O-(1-Carboxyvinyl)-3-phosphoshikimate phosphate-lyase | 5-O--1-Carboxyvinyl-3-phosphoshikimate -> H+ + Phosphate + Chorismate | cytosol | 4.2.3.5 | bin_29_2_acIII_CDS_3743 | -
rxn00726_c: Chorismate pyruvate-lyase (amino-accepting) | Chorismate + NH3 -> Anthranilate + H+ + Pyruvate + H2O | cytosol | 4.1.3.27 | bin_29_2_acIII_CDS_3100 and bin_29_2_acIII_CDS_3711 | -
rxn00791_c: N-(5-Phospho-D-ribosyl)anthranilate:pyrophosphate | PRPP + Anthranilate -> PPi + N-5-phosphoribosyl-anthranilate | cytosol | 2.4.2.18 | bin_29_2_acIII_CDS_3696 | -
rxn00727_c: Chorismate pyruvate-lyase (amino-accepting) | Chorismate + L-Glutamine -> Anthranilate + H+ + L-Glutamate + Pyruvate | cytosol | 4.1.3.27 | bin_29_2_acIII_CDS_3100 and bin_29_2_acIII_CDS_3711 | -